Fatty acid biosynthesis in Helicobacter cinaedi ATCC BAA-847
Subsystem of Path2Models BMID000000142309, a genome-scale metabolic model of Helicobacter cinaedi ATCC BAA-847. It holds 42 reactions and 16 genes.
The model assigns no subsystems; reactions are grouped by the KEGG pathway of their KEGG reaction, so a group may be only a fragment of its pathway. Arrows are two-way because the pipeline did not curate directions.

1. R07765, EC 1.3.1.93
   H(+) + NADH(2-) + (2E)-Octadecenoyl-[acp] <-> Octadecanoyl-[acyl-carrier protein] + NAD(+)  (intracellular)
   Genes: HCBAA847_2187

2. Hexadecanoyl-[acyl-carrier protein]:malonyl-CoA C-acyltransferase(decarboxylating, oxoacyl- and enoyl-reducing), EC 1.3.1.9, 2.3.1.86
   H(+) + NADH(2-) + trans-Hexadec-2-enoyl-[acp] <-> NAD(+) + palmitoyl-[acyl-carrier protein]  (intracellular)
   Genes: HCBAA847_2187

3. R07762, EC 2.3.1.179, 2.3.1.199, 2.3.1.41
   CO(2) + 3-Oxostearoyl-[acp] + holo-[acyl-carrier protein] <-> carboxyacetyl-[acyl-carrier protein] + palmitoyl-[acyl-carrier protein]  (intracellular)
   Genes: HCBAA847_0456

4. Hexadecanoyl-[acyl-carrier protein:malonyl-CoA C-acyltransferase(decarboxylating, oxoacyl- and enoyl-reducing and thioester-hydrolysing), EC 1.3.1.10, 2.3.1.85
   H(+) + trans-Hexadec-2-enoyl-[acp] + NADPH <-> NADP(+) + palmitoyl-[acyl-carrier protein]  (intracellular)
   Genes: HCBAA847_2187

5. R07763, EC 1.1.1.100
   H(+) + 3-Oxostearoyl-[acp] + NADPH <-> 3-Hydroxyoctadecanoyl-[acp] + NADP(+)  (intracellular)
   Genes: HCBAA847_0016 or HCBAA847_0458 or HCBAA847_0835 or HCBAA847_1231

6. R07764, EC 4.2.1.134
   H2O + (2E)-Octadecenoyl-[acp] <-> 3-Hydroxyoctadecanoyl-[acp]  (intracellular)
   Genes: HCBAA847_0012 or HCBAA847_0013 or HCBAA847_2329

7. (3R)-3-Hydroxypalmitoyl-[acyl-carrier-protein]:NADP+ oxidoreductase, EC 1.1.1.100, 2.3.1.85, 2.3.1.86
   H(+) + 3-oxopalmitoyl-[acyl-carrier protein] + NADPH <-> (3R)-3-Hydroxypalmitoyl-[acyl-carrier protein] + NADP(+)  (intracellular)
   Genes: HCBAA847_0016 or HCBAA847_0458 or HCBAA847_0835 or HCBAA847_1231

8. (3R)-3-Hydroxypalmitoyl-[acyl-carrier-protein] hydro-lyase, EC 2.3.1.85, 2.3.1.86, 4.2.1.59, 4.2.1.61
   H2O + trans-Hexadec-2-enoyl-[acp] <-> (3R)-3-Hydroxypalmitoyl-[acyl-carrier protein]  (intracellular)
   Genes: HCBAA847_0012 or HCBAA847_0013 or HCBAA847_2329

9. (3R)-3-Hydroxytetradecanoyl-[acyl-carrier-protein]:NADP+ oxidoreductase, EC 1.1.1.100, 2.3.1.85, 2.3.1.86
   H(+) + 3-Oxotetradecanoyl-[acp] + NADPH <-> (3R)-3-Hydroxytetradecanoyl-[acyl-carrier protein] + NADP(+)  (intracellular)
   Genes: HCBAA847_0016 or HCBAA847_0458 or HCBAA847_0835 or HCBAA847_1231

10. (3R)-3-Hydroxypalmitoyl-[acyl-carrier-protein] hydro-lyase, EC 2.3.1.85, 2.3.1.86, 4.2.1.59, 4.2.1.61
   H2O + trans-Tetradec-2-enoyl-[acp] <-> (3R)-3-Hydroxytetradecanoyl-[acyl-carrier protein]  (intracellular)
   Genes: HCBAA847_0012 or HCBAA847_0013 or HCBAA847_2329

11. (3R)-3-Hydroxydodecanoyl-[acyl-carrier-protein]:NADP+ oxidoreductase, EC 1.1.1.100, 2.3.1.85, 2.3.1.86
   H(+) + 3-Oxododecanoyl-[acp] + NADPH <-> (R)-3-Hydroxydodecanoyl-[acp] + NADP(+)  (intracellular)
   Genes: HCBAA847_0016 or HCBAA847_0458 or HCBAA847_0835 or HCBAA847_1231

12. (3R)-3-Hydroxybutanoyl-[acyl-carrier-protein] hydro-lyase, EC 2.3.1.85, 2.3.1.86, 4.2.1.58, 4.2.1.59, 4.2.1.60, 4.2.1.61
   H2O + trans-Dodec-2-enoyl-[acp] <-> (R)-3-Hydroxydodecanoyl-[acp]  (intracellular)
   Genes: HCBAA847_0012 or HCBAA847_0013 or HCBAA847_2329

13. (3R)-3-Hydroxydecanoyl-[acyl-carrier-protein]:NADP+ oxidoreductase, EC 1.1.1.100, 2.3.1.85, 2.3.1.86
   H(+) + 3-Oxodecanoyl-[acp] + NADPH <-> (3R)-3-Hydroxydecanoyl-[acyl-carrier protein] + NADP(+)  (intracellular)
   Genes: HCBAA847_0016 or HCBAA847_0458 or HCBAA847_0835 or HCBAA847_1231

14. (3R)-3-Hydroxybutanoyl-[acyl-carrier-protein] hydro-lyase, EC 2.3.1.85, 2.3.1.86, 4.2.1.58, 4.2.1.59, 4.2.1.60, 4.2.1.61
   H2O + trans-Dec-2-enoyl-[acp] <-> (3R)-3-Hydroxydecanoyl-[acyl-carrier protein]  (intracellular)
   Genes: HCBAA847_0012 or HCBAA847_0013 or HCBAA847_2329

15. (3R)-3-Hydroxyoctanoyl-[acyl-carrier-protein]:NADP+ oxidoreductase, EC 1.1.1.100, 2.3.1.85, 2.3.1.86
   H(+) + 3-Oxooctanoyl-[acp] + NADPH <-> (3R)-3-Hydroxyoctanoyl-[acyl-carrier protein] + NADP(+)  (intracellular)
   Genes: HCBAA847_0016 or HCBAA847_0458 or HCBAA847_0835 or HCBAA847_1231

16. (3R)-3-Hydroxybutanoyl-[acyl-carrier-protein] hydro-lyase, EC 2.3.1.85, 2.3.1.86, 4.2.1.58, 4.2.1.59, 4.2.1.61
   H2O + trans-Oct-2-enoyl-[acp] <-> (3R)-3-Hydroxyoctanoyl-[acyl-carrier protein]  (intracellular)
   Genes: HCBAA847_0012 or HCBAA847_0013 or HCBAA847_2329

17. (3R)-3-Hydroxyhexanoyl-[acyl-carrier-protein]:NADP+ oxidoreductase, EC 1.1.1.100, 2.3.1.85, 2.3.1.86
   H(+) + 3-Oxohexanoyl-[acp] + NADPH <-> (R)-3-Hydroxyhexanoyl-[acp] + NADP(+)  (intracellular)
   Genes: HCBAA847_0016 or HCBAA847_0458 or HCBAA847_0835 or HCBAA847_1231

18. (3R)-3-Hydroxybutanoyl-[acyl-carrier-protein] hydro-lyase, EC 2.3.1.85, 2.3.1.86, 4.2.1.58, 4.2.1.59
   H2O + trans-Hex-2-enoyl-[acp] <-> (R)-3-Hydroxyhexanoyl-[acp]  (intracellular)
   Genes: HCBAA847_0012 or HCBAA847_0013 or HCBAA847_2329

19. (3R)-3-Hydroxybutanoyl-[acyl-carrier protein]:NADP+ oxidoreductase, EC 1.1.1.100, 2.3.1.85, 2.3.1.86
   H(+) + acetoacetyl-[acyl-carrier protein] + NADPH <-> NADP(+) + (3R)-3-Hydroxybutanoyl-[acyl-carrier protein]  (intracellular)
   Genes: HCBAA847_0016 or HCBAA847_0458 or HCBAA847_0835 or HCBAA847_1231

20. (3R)-3-Hydroxybutanoyl-[acyl-carrier-protein] hydro-lyase, EC 4.2.1.58, 4.2.1.59
   H2O + But-2-enoyl-[acyl-carrier protein] <-> (3R)-3-Hydroxybutanoyl-[acyl-carrier protein]  (intracellular)
   Genes: HCBAA847_0012 or HCBAA847_0013 or HCBAA847_2329

21. Tetradecanoyl-[acyl-carrier protein]:malonyl-CoA C-acyltransferase(decarboxylating, oxoacyl- and enoyl-reducing and thioester-hydrolysing), EC 1.3.1.10, 2.3.1.85
   H(+) + trans-Tetradec-2-enoyl-[acp] + NADPH <-> NADP(+) + myristoyl-[acyl-carrier protein]  (intracellular)
   Genes: HCBAA847_2187

22. Tetradecanoyl-[acyl-carrier protein]:malonyl-[acyl-carrier-protein] C-acyltransferase (decarboxylating), EC 2.3.1.179, 2.3.1.180, 2.3.1.41, 2.3.1.85, 2.3.1.86
   CO(2) + 3-oxopalmitoyl-[acyl-carrier protein] + holo-[acyl-carrier protein] <-> carboxyacetyl-[acyl-carrier protein] + myristoyl-[acyl-carrier protein]  (intracellular)
   Genes: HCBAA847_0456

23. Acyl-[acyl-carrier-protein]:malonyl-[acyl-carrier-protein] C-acyltransferase (decarboxylating), EC 2.3.1.179, 2.3.1.180, 2.3.1.41, 2.3.1.85, 2.3.1.86
   acetyl-[acyl-carrier protein] + carboxyacetyl-[acyl-carrier protein] <-> acetoacetyl-[acyl-carrier protein] + CO(2) + holo-[acyl-carrier protein]  (intracellular)
   Genes: HCBAA847_0831 or HCBAA847_2096 or HCBAA847_0456

24. acetyl-CoA:[acyl-carrier-protein] S-acetyltransferase, EC 2.3.1.179, 2.3.1.180, 2.3.1.38, 2.3.1.41, 2.3.1.85, 2.3.1.86
   CoA + acetyl-[acyl-carrier protein] <-> acetyl-CoA(4-) + holo-[acyl-carrier protein]  (intracellular)
   Genes: HCBAA847_0831 or HCBAA847_2096

25. dodecanoyl-[acyl-carrier-protein]:malonyl-[acyl-carrier-protein] C-acyltransferase (decarboxylating), EC 2.3.1.179, 2.3.1.180, 2.3.1.41, 2.3.1.85, 2.3.1.86
   CO(2) + 3-Oxotetradecanoyl-[acp] + holo-[acyl-carrier protein] <-> carboxyacetyl-[acyl-carrier protein] + a dodecanoyl-[acp]  (intracellular)
   Genes: HCBAA847_0456

26. Dodecanoyl-[acyl-carrier protein]:malonyl-CoA C-acyltransferase(decarboxylating, oxoacyl- and enoyl-reducing), EC 1.3.1.9, 2.3.1.86
   H(+) + NADH(2-) + trans-Dodec-2-enoyl-[acp] <-> a dodecanoyl-[acp] + NAD(+)  (intracellular)
   Genes: HCBAA847_2187

27. Dodecanoyl-[acyl-carrier protein]: malonyl-CoA C-acyltransferase(decarboxylating, oxoacyl- and enoyl-reducing and thioester-hydrolysing), EC 1.3.1.10, 2.3.1.85
   H(+) + trans-Dodec-2-enoyl-[acp] + NADPH <-> NADP(+) + a dodecanoyl-[acp]  (intracellular)
   Genes: HCBAA847_2187

28. Decanoyl-[acyl-carrier protein]:malonyl-CoA C-acyltransferase(decarboxylating, oxoacyl- and enoyl-reducing and thioester-hydrolysing), EC 1.3.1.10, 2.3.1.85
   H(+) + trans-Dec-2-enoyl-[acp] + NADPH <-> decanoyl-[acyl-carrier protein] + NADP(+)  (intracellular)
   Genes: HCBAA847_2187

29. Decanoyl-[acyl-carrier protein]:malonyl-[acyl-carrier-protein] C-acyltransferase (decarboxylating), EC 2.3.1.179, 2.3.1.180, 2.3.1.41, 2.3.1.85, 2.3.1.86
   CO(2) + 3-Oxododecanoyl-[acp] + holo-[acyl-carrier protein] <-> decanoyl-[acyl-carrier protein] + carboxyacetyl-[acyl-carrier protein]  (intracellular)
   Genes: HCBAA847_0456

30. Decanoyl-[acyl-carrier protein]:malonyl-CoA C-acyltransferase(decarboxylating, oxoacyl- and enoyl-reducing), EC 1.3.1.9, 2.3.1.86
   H(+) + NADH(2-) + trans-Dec-2-enoyl-[acp] <-> decanoyl-[acyl-carrier protein] + NAD(+)  (intracellular)
   Genes: HCBAA847_2187

31. Tetradecanoyl-[acyl-carrier protein]:malonyl-CoA C-acyltransferase(decarboxylating, oxoacyl- and enoyl-reducing), EC 1.3.1.9, 2.3.1.86
   H(+) + NADH(2-) + trans-Tetradec-2-enoyl-[acp] <-> myristoyl-[acyl-carrier protein] + NAD(+)  (intracellular)
   Genes: HCBAA847_2187

32. Octanoyl-[acyl-carrier protein]:malonyl-CoA C-acyltransferase(decarboxylating, oxoacyl- and enoyl-reducing), EC 1.3.1.9, 2.3.1.86
   H(+) + NADH(2-) + trans-Oct-2-enoyl-[acp] <-> NAD(+) + octanoyl-[acyl-carrier protein]  (intracellular)
   Genes: HCBAA847_2187

33. Hexanoyl-[acyl-carrier protein]:malonyl-CoA C-acyltransferase(decarboxylating, oxoacyl- and enoyl-reducing), EC 1.3.1.9, 2.3.1.86
   H(+) + NADH(2-) + trans-Hex-2-enoyl-[acp] <-> Hexanoyl-[acp] + NAD(+)  (intracellular)
   Genes: HCBAA847_2187

34. hexanoyl-[acyl-carrier protein]:malonyl-[acyl-carrier-protein] C-acyltransferase (decarboxylating), EC 2.3.1.179, 2.3.1.180, 2.3.1.41, 2.3.1.85, 2.3.1.86
   CO(2) + 3-Oxooctanoyl-[acp] + holo-[acyl-carrier protein] <-> carboxyacetyl-[acyl-carrier protein] + Hexanoyl-[acp]  (intracellular)
   Genes: HCBAA847_0456

35. Hexanoyl-[acyl-carrier protein]:oxoacyl- and enoyl-reducing and thioester-hydrolysing), EC 1.3.1.10, 2.3.1.85
   H(+) + trans-Hex-2-enoyl-[acp] + NADPH <-> Hexanoyl-[acp] + NADP(+)  (intracellular)
   Genes: HCBAA847_2187

36. Octanoyl-[acyl-carrier protein]:malonyl-CoA C-acyltransferase(decarboxylating, oxoacyl- and enoyl-reducing and thioester-hydrolysing), EC 1.3.1.10, 2.3.1.85
   H(+) + trans-Oct-2-enoyl-[acp] + NADPH <-> NADP(+) + octanoyl-[acyl-carrier protein]  (intracellular)
   Genes: HCBAA847_2187

37. Butyryl-[acyl-carrier protein]:malonyl-CoA C-acyltransferase(decarboxylating, oxoacyl- and enoyl-reducing and thioester-hydrolysing), EC 1.3.1.10
   H(+) + But-2-enoyl-[acyl-carrier protein] + NADPH <-> Butyryl-[acp] + NADP(+)  (intracellular)
   Genes: HCBAA847_2187

38. butyryl-[acyl-carrier protein]:malonyl-[acyl-carrier-protein] C-acyltransferase (decarboxylating), EC 2.3.1.179, 2.3.1.180, 2.3.1.41, 2.3.1.85, 2.3.1.86
   CO(2) + 3-Oxohexanoyl-[acp] + holo-[acyl-carrier protein] <-> carboxyacetyl-[acyl-carrier protein] + Butyryl-[acp]  (intracellular)
   Genes: HCBAA847_0456

39. Butyryl-[acyl-carrier protein]:malonyl-CoA C-acyltransferase(decarboxylating, oxoacyl- and enoyl-reducing), EC 1.3.1.9, 2.3.1.86
   H(+) + NADH(2-) + But-2-enoyl-[acyl-carrier protein] <-> Butyryl-[acp] + NAD(+)  (intracellular)
   Genes: HCBAA847_2187

40. Octanoyl-[acyl-carrier protein]:malonyl-[acyl-carrier-protein] C-acyltransferase (decarboxylating), EC 2.3.1.179, 2.3.1.180, 2.3.1.41, 2.3.1.85, 2.3.1.86
   CO(2) + 3-Oxodecanoyl-[acp] + holo-[acyl-carrier protein] <-> carboxyacetyl-[acyl-carrier protein] + octanoyl-[acyl-carrier protein]  (intracellular)
   Genes: HCBAA847_0456

41. Malonyl-CoA:[acyl-carrier-protein] S-malonyltransferase, EC 2.3.1.0, 2.3.1.39, 2.3.1.85, 2.3.1.86
   CoA + carboxyacetyl-[acyl-carrier protein] <-> malonyl-CoA(5-) + holo-[acyl-carrier protein]  (intracellular)
   Genes: HCBAA847_2122

42. Acetyl-CoA:carbon-dioxide ligase (ADP-forming), EC 6.4.1.2
   H(+) + malonyl-CoA(5-) + ADP + phosphate <-> acetyl-CoA(4-) + ATP + bicarbonate  (intracellular)
   Genes: HCBAA847_0455 or HCBAA847_1762 or HCBAA847_1763 or HCBAA847_2259